A KEGG organism pathway
Organism: Myroides sp. ZB35 (Prokaryotes > Bacteria > Bacteroidota > Myroides)
Projected from a reference pathway through KEGG orthologs, so not all of it need apply to this organism.
Only part of this genome's gene assignments is listed here.

[Reactions]
* Chloroacetaldehyde => Chloroacetic acid. Chloroacetaldehyde + NAD+ + H2O <=> Chloroacetic acid + NADH + H+ (R05286, EC 1.2.1.3). Catalysed by aldehyde dehydrogenase (NAD+): BK054_12625.
* trans-3-Chloro-2-propene-1-ol => trans-3-Chloroallyl aldehyde. trans-3-Chloro-2-propene-1-ol + NAD+ <=> trans-3-Chloroallyl aldehyde + NADH + H+ (R05233, EC 1.1.1.1). Catalysed by alcohol dehydrogenase, propanol-preferring: BK054_16355.
* trans-3-Chloroallyl aldehyde => trans-3-Chloroacrylic acid. trans-3-Chloroallyl aldehyde + H2O <=> trans-3-Chloroacrylic acid + 2 H+ (R05237, EC 1.2.1.3). Catalysed by aldehyde dehydrogenase (NAD+): BK054_12625.
* cis-3-Chloro-2-propene-1-ol => cis-3-Chloroallyl aldehyde. cis-3-Chloro-2-propene-1-ol + NAD+ <=> cis-3-Chloroallyl aldehyde + NADH + H+ (R05234, EC 1.1.1.1). Catalysed by alcohol dehydrogenase, propanol-preferring: BK054_16355.
* cis-3-Chloroallyl aldehyde => cis-3-Chloroacrylic acid. cis-3-Chloroallyl aldehyde + H2O <=> cis-3-Chloroacrylic acid + 2 H+ (R05238, EC 1.2.1.3). Catalysed by aldehyde dehydrogenase (NAD+): BK054_12625.

The pathway described above: Chloroalkane and chloroalkene degradation - Myroides sp. ZB35
KEGG pathway myz00625
Class: Metabolism > Xenobiotics biodegradation and metabolism
